Arginine and Proline Metabolism in Nitrosomonas europaea
Subsystem of iGC535_Methane (abzuniga22/gem3), a genome-scale metabolic model of Nitrosomonas europaea. It holds 17 reactions and 15 genes.

1. Acetylornithine transaminase (ACOTA), EC 2.6.1.11
   N2-Acetyl-L-ornithine + 2-Oxoglutarate <=> N-Acetyl-L-glutamate 5-semialdehyde + L-Glutamate  (cytosol)
   Genes: ALW85_RS07530

2. N-acetyl-g-glutamyl-phosphate reductase (AGPR), EC 1.2.1.38
   N-Acetyl-L-glutamate 5-semialdehyde + Nicotinamide adenine dinucleotide phosphate + Phosphate <=> N-Acetyl-L-glutamyl 5-phosphate + H+ + Nicotinamide adenine dinucleotide phosphate - reduced  (cytosol)
   Genes: ALW85_RS07750

3. N-acetylglutamate synthase (ACGS), EC 2.3.1.1
   Acetyl-CoA + L-Glutamate => N-Acetyl-L-glutamate + Coenzyme A + H+  (cytosol)
   Genes: ALW85_RS04065

4. Acetylglutamate kinase (ACGK), EC 2.7.2.8
   N-Acetyl-L-glutamate + ATP => N-Acetyl-L-glutamyl 5-phosphate + ADP  (cytosol)
   Genes: ALW85_RS05240

5. Ornithine transacetylase (ORNTAC), EC 2.3.1.35
   N2-Acetyl-L-ornithine + L-Glutamate <=> N-Acetyl-L-glutamate + Ornithine  (cytosol)
   Genes: ALW85_RS11565

6. Ornithine carbamoyltransferase (OCBT), EC 2.1.3.3
   Carbamoyl phosphate + Ornithine <=> L-Citrulline + H+ + Phosphate  (cytosol)
   Genes: ALW85_RS07525

7. Glutamate 5-kinase (GLU5K), EC 2.7.2.11
   ATP + L-Glutamate => ADP + L-Glutamate 5-phosphate  (cytosol)
   Genes: ALW85_RS06715

8. Glutamate-5-semialdehyde dehydrogenase (G5SD), EC 1.2.1.41
   L-Glutamate 5-phosphate + H+ + Nicotinamide adenine dinucleotide phosphate - reduced => L-Glutamate 5-semialdehyde + Nicotinamide adenine dinucleotide phosphate + Phosphate  (cytosol)
   Genes: ALW85_RS11265

9. L-glutamate 5-semialdehyde dehydratase (spontaneous) (G5SADs)
   L-Glutamate 5-semialdehyde <=> 1-Pyrroline-5-carboxylate + H+ + H2O  (cytosol)

10. Pyrroline-5-carboxylate reductase (P5CR), EC 1.5.1.2
   1-Pyrroline-5-carboxylate + 2 H+ + Nicotinamide adenine dinucleotide phosphate - reduced => Nicotinamide adenine dinucleotide phosphate + L-Proline  (cytosol)
   Genes: ALW85_RS02080

11. Pyrroline-5-carboxylate reductase(nadh) (P5CRx), EC 1.5.1.2, 1.5.99.8
   1-Pyrroline-5-carboxylate + 2 H+ + Nicotinamide adenine dinucleotide - reduced => Nicotinamide adenine dinucleotide + L-Proline  (cytosol)
   Genes: ALW85_RS02080

12. Succinate-semialdehyde dehydrogenase (NAD) (SSALx), EC 1.2.1.16, 1.2.1.24
   H2O + Nicotinamide adenine dinucleotide + Succinic semialdehyde => 2 H+ + Nicotinamide adenine dinucleotide - reduced + Succinate  (cytosol)
   Genes: ALW85_RS10410

13. Agmatinase (AGMT), EC 3.5.3.11
   H2O + Agmatine => Putrescine + Urea  (cytosol)
   Genes: ALW85_RS05945
   Note: Reaction included by getModelFromHomology

14. Putrescine Transaminase (PTRCTA), EC 2.6.1.29, 2.6.1.82
   2-Oxoglutarate + Putrescine => 4-Aminobutanal + L-Glutamate  (cytosol)
   Genes: ALW85_RS00750

15. Spermidine synthase (SPMS), EC 2.5.1.16
   S-Adenosylmethioninamine + Putrescine => 5-Methylthioadenosine + H+ + Spermidine  (cytosol)
   Genes: ALW85_RS01830

16. Aminopeptidase (pro-gly) (AMPTASEPG)
   H2O + L-Prolinylglycine => Glycine + L-Proline  (cytosol)
   Genes: ALW85_RS02330 or ALW85_RS03285
   Note: Reaction included by getModelFromHomology

17. Succinate-semialdehyde dehydrogenase (NADP) (SSALy), EC 1.2.1.16, 1.2.1.79
   H2O + Nicotinamide adenine dinucleotide phosphate + Succinic semialdehyde => 2 H+ + Nicotinamide adenine dinucleotide phosphate - reduced + Succinate  (cytosol)
   Genes: ALW85_RS10410
   Note: Reaction included by getModelFromHomology